Path2Models BMID000000140785: Tryptophan metabolism
Organism: Methylotenera mobilis (strain JLW8 / ATCC BAA-1282 / DSM 17540)
6 reactions and 6 genes.
The model assigns no subsystems; reactions are grouped by the KEGG pathway of their KEGG reaction, so a group may be only a fragment of its pathway. Arrows are two-way because the pipeline did not curate directions.

1. R02670, EC 1.11.1.21, 1.11.1.6
   2 H(+) + 2 hydrogen peroxide + 2 superoxide + Cinnavalininate <-> 2 3-hydroxyanthranilate + 4 dioxygen  (intracellular)
   Genes: Mmol_0097 or Mmol_0150
   KEGG R02670

2. 5-hydroxyindoleacetaldehyde:oxygen oxidoreductase, EC 1.2.3.1
   H(+) + (5-hydroxyindol-3-yl)acetate + hydrogen peroxide <-> (5-hydroxyindol-3-yl)acetaldehyde + H2O + dioxygen  (intracellular)
   Genes: Mmol_0791
   KEGG R04904

3. 5-Hydroxyindoleacetaldehyde:NAD+ oxidoreductase, EC 1.2.1.3
   2 H(+) + NADH(2-) + (5-hydroxyindol-3-yl)acetate <-> (5-hydroxyindol-3-yl)acetaldehyde + H2O + NAD(+)  (intracellular)
   Genes: Mmol_0791 or MetaCyc_GHCF_818_MONOMER
   KEGG R04903

4. Indole-3-acetaldehyde:NAD+ oxidoreductase, EC 1.2.1.3
   H2O + indole-3-acetaldehyde + NAD(+) <-> 2 H(+) + NADH(2-) + indole-3-acetate  (intracellular)
   Genes: Mmol_0791 or MetaCyc_GHCF_818_MONOMER
   KEGG R02678

5. 3-Indoleacetonitrile aminohydrolase, EC 3.5.5.1
   H(+) + indole-3-acetonitrile + 2 H2O <-> H(+) + NH4(+) + indole-3-acetate  (intracellular)
   Genes: Mmol_1416 or MetaCyc_GHCF_1458_MONOMER
   KEGG R03093

6. R04293
   H2O + quinolinate(2-) <-> cis,cis-2-amino-3-(3-oxoprop-1-enyl)but-2-enedioate  (intracellular)
   KEGG R04293